Pathway: Microbial metabolism in diverse environments - Carboxydothermus hydrogenoformans (part 2 of 2)
KEGG pathway chy01120
Organism: Carboxydothermus hydrogenoformans (Prokaryotes > Bacteria > Clostridia > Carboxydothermus)
The steps and any description are KEGG's general ones. This genome's genes are matched to them by orthology.

Further reactions
L-Aspartate <=> 4-Phospho-L-aspartate. ATP + L-Aspartate <=> ADP + 4-Phospho-L-aspartate (R00480, EC 2.7.2.4). Catalysed by aspartate kinase: CHY_1155, CHY_1909.
4-Phospho-L-aspartate <=> L-Aspartate 4-semialdehyde. L-Aspartate 4-semialdehyde + Orthophosphate + NADP+ <=> 4-Phospho-L-aspartate + NADPH + H+ (R02291, EC 1.2.1.11). Catalysed by aspartate-semialdehyde dehydrogenase: asd (CHY_1154).
D-Altronate <=> 2-Dehydro-3-deoxy-D-gluconate. D-Altronate <=> 2-Dehydro-3-deoxy-D-gluconate + H2O (R01540, EC 4.2.1.7). Catalysed by altronate dehydratase small subunit: CHY_1255, CHY_1289; altronate dehydratase large subunit: CHY_1256, CHY_1290.
D-Fructose 6-phosphate <=> D-Fructose 1,6-bisphosphate. ATP + D-Fructose 6-phosphate <=> ADP + D-Fructose 1,6-bisphosphate (R00756, EC 2.7.1.11). Catalysed by 6-phosphofructokinase 1: pfkA (CHY_1143); ATP-dependent phosphofructokinase / diphosphate-dependent phosphofructokinase: CHY_1349.
Adenylyl sulfate <=> 3'-Phosphoadenylyl sulfate. ATP + Adenylyl sulfate <=> ADP + 3'-Phosphoadenylyl sulfate (R00509, EC 2.7.1.25). Catalysed by adenylylsulfate kinase: cysC (CHY_2693).
Sulfite <=> Hydrogen sulfide. Hydrogen sulfide + 3 NADP+ + 3 H2O <=> Sulfite + 3 NADPH + 3 H+ (R00858, EC 1.8.1.2). Catalysed by anaerobic sulfite reductase subunit C: CHY_2686.
CO <=> Acetyl-CoA. Acetyl-CoA + Tetrahydrosarcinapterin <=> CoA + 5-Methyl-H4SPT + CO (R10219). Catalysed by acetyl-CoA decarbonylase/synthase, CODH/ACS complex subunit delta: acsD; acetyl-CoA decarbonylase/synthase, CODH/ACS complex subunit gamma: acsC.
Nitrate <=> Nitrite. Nitrite + H2O + 2 Oxidized ferredoxin <=> Nitrate + 2 Reduced ferredoxin (R00791, EC 1.7.7.2). Catalysed by ferredoxin-nitrate reductase: napA (CHY_0601).
Nitrite <=> Ammonia. Ammonia + 2 H2O + 6 Ferricytochrome c <=> Nitrite + 6 Ferrocytochrome c + 6 H+ (R05712, EC 1.7.2.2). Catalysed by nitrite reductase (cytochrome c-552): nrfA (CHY_0243), CHY_0608; cytochrome c nitrite reductase small subunit: CHY_0242.
Acetate <=> Acetyl-CoA. ATP + Acetate + CoA <=> ADP + Acetyl-CoA + Orthophosphate (R00229, EC 6.2.1.13). Catalysed by acetate---CoA ligase (ADP-forming): CHY_0264.
Glycolate <=> Glyoxylate. Glycolate + Oxygen <=> Glyoxylate + Hydrogen peroxide (R00475, EC 1.1.3.15). Catalysed by glycolate dehydrogenase FAD-linked subunit: CHY_0432, glcD (CHY_1297), glcE (CHY_1298); glycolate dehydrogenase iron-sulfur subunit: CHY_0433, glcF (CHY_1299).
Glycolate <=> Glyoxylate. Glycolate + Acceptor <=> Glyoxylate + Reduced acceptor (R00476, EC 1.1.99.14). Catalysed by glycolate dehydrogenase FAD-linked subunit: CHY_0432, glcD, glcE; glycolate dehydrogenase iron-sulfur subunit: CHY_0433, glcF.
Pyruvate <=> Phosphoenolpyruvate. ATP + Pyruvate <=> ADP + Phosphoenolpyruvate (R00200, EC 2.7.1.40). Catalysed by pyruvate kinase: pyk (CHY_1144).
Pyruvate <=> Acetyl-CoA. Pyruvate + CoA + NAD+ <=> Acetyl-CoA + CO2 + NADH + H+ (R00209, EC 1.2.1.104). Catalysed by dihydrolipoyl dehydrogenase: lpdA (CHY_0713).
(S)-3-Hydroxybutanoyl-CoA <=> Acetoacetyl-CoA. (S)-3-Hydroxybutanoyl-CoA + NADP+ <=> Acetoacetyl-CoA + NADPH + H+ (R01976, EC 1.1.1.157). Catalysed by 3-hydroxybutyryl-CoA dehydrogenase: hbd1, hbd2, hbd3.
Adipyl-CoA <=> 5-Carboxy-2-pentenoyl-CoA. Adipyl-CoA + FAD <=> 5-Carboxy-2-pentenoyl-CoA + FADH2 (R06943, EC 1.3.99.-). Catalysed by acyl-CoA dehydrogenase: CHY_1744.
L-Glutamate <=> L-Glutamine. 2 L-Glutamate + NADP+ <=> L-Glutamine + 2-Oxoglutarate + NADPH + H+ (R00114, EC 1.4.1.13). Catalysed by glutamate synthase (NADPH) small chain: gltA.
2-Oxoglutarate <=> Succinyl-CoA. 2-Oxoglutarate + CoA + NAD+ <=> Succinyl-CoA + CO2 + NADH + H+ (R08549, EC 1.2.1.105). Catalysed by dihydrolipoyl dehydrogenase: lpdA.
L-Glutamyl-tRNA(Glu) <=> (S)-4-Amino-5-oxopentanoate. L-Glutamyl-tRNA(Glu) + NADPH + H+ <=> (S)-4-Amino-5-oxopentanoate + tRNA(Glu) + NADP+ (R04109, EC 1.2.1.70). Catalysed by glutamyl-tRNA reductase: hemA (CHY_1207).
(S)-4-Amino-5-oxopentanoate <=> 5-Aminolevulinate. 5-Aminolevulinate <=> (S)-4-Amino-5-oxopentanoate (R02272, EC 5.4.3.8). Catalysed by glutamate-1-semialdehyde 2,1-aminomutase: hemL (CHY_1212).
5-Aminolevulinate <=> Porphobilinogen. 2 5-Aminolevulinate <=> Porphobilinogen + 2 H2O (R00036, EC 4.2.1.24). Catalysed by porphobilinogen synthase: hemB (CHY_1210).
Porphobilinogen <=> Hydroxymethylbilane. 4 Porphobilinogen + H2O <=> Hydroxymethylbilane + 4 Ammonia (R00084, EC 2.5.1.61). Catalysed by hydroxymethylbilane synthase: hemC (CHY_1208).
Hydroxymethylbilane <=> Uroporphyrinogen III. Hydroxymethylbilane <=> Uroporphyrinogen III + H2O (R03165, EC 4.2.1.75). Catalysed by uroporphyrinogen III methyltransferase / synthase: CHY_2407.
Uroporphyrinogen III <=> Precorrin 2. 2 S-Adenosyl-L-methionine + Uroporphyrinogen III <=> 2 S-Adenosyl-L-homocysteine + Precorrin 2 (R03194, EC 2.1.1.107). Catalysed by uroporphyrin-III C-methyltransferase: cobA (CHY_0778); uroporphyrinogen III methyltransferase / synthase: CHY_2407.
Isocitrate <=> 2-Oxoglutarate. Isocitrate + NAD+ <=> 2-Oxoglutarate + CO2 + NADH + H+ (R00709, EC 1.1.1.41). Catalysed by isocitrate dehydrogenase (NAD+): CHY_1107.
3-Phospho-D-glycerate <=> 3-Phosphonooxypyruvate. 3-Phospho-D-glycerate + NAD+ <=> 3-Phosphonooxypyruvate + NADH + H+ (R01513, EC 1.1.1.95). Catalysed by D-3-phosphoglycerate dehydrogenase / 2-oxoglutarate reductase: serA (CHY_2698).
Glycerone phosphate <=> Methylglyoxal. Glycerone phosphate <=> Methylglyoxal + Orthophosphate (R01016, EC 4.2.3.3). Catalysed by methylglyoxal synthase: mgsA (CHY_0470).
D-Fructose 6-phosphate <=> D-Fructose 1,6-bisphosphate. Diphosphate + D-Fructose 6-phosphate <=> Orthophosphate + D-Fructose 1,6-bisphosphate (R00764, EC 2.7.1.90). Catalysed by ATP-dependent phosphofructokinase / diphosphate-dependent phosphofructokinase: CHY_1349.
D-Ribose 5-phosphate <=> 5-Phospho-alpha-D-ribose 1-diphosphate. ATP + D-Ribose 5-phosphate <=> AMP + 5-Phospho-alpha-D-ribose 1-diphosphate (R01049, EC 2.7.6.1). Catalysed by ribose-phosphate pyrophosphokinase: prs (CHY_0193).
Glutaryl-CoA <=> Glutaconyl-1-CoA. Glutaryl-CoA + Acceptor <=> Glutaconyl-1-CoA + Reduced acceptor (R05579, EC 1.3.99.32). Catalysed by glutaryl-CoA dehydrogenase (non-decarboxylating): CHY_1737.
Glutaconyl-1-CoA <=> Crotonoyl-CoA. Glutaconyl-1-CoA <=> Crotonoyl-CoA + CO2 (R03028, EC 1.3.8.6, 7.2.4.5). Catalysed by glutaconyl-CoA/methylmalonyl-CoA decarboxylase subunit gamma: CHY_0919.
L-Serine <=> O-Acetyl-L-serine. L-Serine + Acetyl-CoA <=> O-Acetyl-L-serine + CoA (R00586, EC 2.3.1.30). Catalysed by serine O-acetyltransferase: cysE (CHY_2339).
Hydrogen sulfide + O-Acetyl-L-serine <=> Acetate + L-Cysteine. O-Acetyl-L-serine + Hydrogen sulfide <=> L-Cysteine + Acetate (R00897, EC 2.5.1.47). Catalysed by cysteine synthase: cysK (CHY_0808).
L-Serine <=> 5,10-Methylenetetrahydromethanopterin. L-Serine + 5,6,7,8-Tetrahydromethanopterin <=> 5,10-Methylenetetrahydromethanopterin + Glycine + H2O (R09099, EC 2.1.2.1). Catalysed by glycine hydroxymethyltransferase: glyA.
2-Phospho-D-glycerate <=> 3-Phospho-D-glycerate (R01518, EC 5.4.2.12). Catalysed by 2,3-bisphosphoglycerate-independent phosphoglycerate mutase: gpmI (CHY_0283).
alpha-D-Glucose 6-phosphate <=> beta-D-Fructose 6-phosphate (R02740, EC 5.3.1.9). Catalysed by glucose-6-phosphate isomerase: pgi.
4-Hydroxybenzoate <=> Phenol. 4-Hydroxybenzoate <=> Phenol + CO2 (R01238, EC 4.1.1.61). Catalysed by flavin prenyltransferase: CHY_0680.
Formate <=> CO2. Formate + NAD+ <=> H+ + CO2 + NADH (R00519, EC 1.17.1.9). Catalysed by formate dehydrogenase major subunit: fdoG (CHY_0793); formate dehydrogenase iron-sulfur subunit: fdoH (CHY_0794); formate dehydrogenase subunit gamma: fdoI (CHY_0795).
Formate <=> CO2. Formate + Coenzyme F420 <=> CO2 + Reduced coenzyme F420 (R10797, EC 1.17.98.3). Catalysed by formate dehydrogenase (coenzyme F420) beta subunit: CHY_0932.
Formylmethanofuran <=> Formate. Formylmethanofuran + H2O <=> Formate + Methanofuran (R08060, EC 1.2.7.12). Catalysed by formylmethanofuran dehydrogenase subunit E: CHY_2194.
Nicotinate <=> 6-Hydroxynicotinate. Nicotinate + NADP+ + H2O <=> 6-Hydroxynicotinate + NADPH + H+ (R01720, EC 1.17.1.5). Catalysed by nicotinate dehydrogenase FAD-subunit: coxM (CHY_0690).
Coenzyme F420 <=> Reduced coenzyme F420. Coenzyme F420 + Hydrogen <=> Reduced coenzyme F420 (R03025, EC 1.12.98.1). Catalysed by coenzyme F420 hydrogenase subunit beta: CHY_1362.
L-Aspartate 4-semialdehyde <=> (2S,4S)-4-Hydroxy-2,3,4,5-tetrahydrodipicolinate. L-Aspartate 4-semialdehyde + Pyruvate <=> (2S,4S)-4-Hydroxy-2,3,4,5-tetrahydrodipicolinate + H2O (R10147, EC 4.3.3.7). Catalysed by 4-hydroxy-tetrahydrodipicolinate synthase: dapA1 (CHY_1156).
3-Hydroxypimeloyl-CoA <=> 3-Oxopimeloyl-CoA. 3-Hydroxypimeloyl-CoA + NAD+ <=> 3-Oxopimeloyl-CoA + NADH + H+ (R05305, EC 1.1.1.35). Catalysed by 3-hydroxyacyl-CoA dehydrogenase: CHY_1609.
3-Oxopimeloyl-CoA <=> Glutaryl-CoA. 3-Oxopimeloyl-CoA + CoA <=> Glutaryl-CoA + Acetyl-CoA (R05586, EC 2.3.1.16). Catalysed by acetyl-CoA acyltransferase: CHY_1738, CHY_1743, CHY_1608.
(S)-Allantoin <=> Allantoate. (S)-Allantoin + H2O <=> Allantoate (R02425, EC 3.5.2.5). Catalysed by allantoinase: allB (CHY_0678).
Ammonia <=> L-Glutamine. ATP + L-Glutamate + Ammonia <=> ADP + Orthophosphate + L-Glutamine (R00253, EC 6.3.1.2). Catalysed by glutamine synthetase: glnA1 (CHY_0704), glnA2 (CHY_0712).
(S)-Allantoin <=> (R)(-)-Allantoin (R03925, EC 5.1.99.3). Catalysed by allantoin racemase: hyuE (CHY_1338).
Dimethyl sulfide <=> Dimethyl sulfoxide. Dimethyl sulfide + Menaquinone + H2O <=> Dimethyl sulfoxide + Menaquinol (R09501, EC 1.8.5.3). Catalysed by dimethyl sulfoxide reductase iron-sulfur subunit: CHY_2081; dimethyl sulfoxide reductase membrane subunit: CHY_2080; anaerobic dimethyl sulfoxide reductase subunit A: ndrA (CHY_2082).
Hydrogen sulfide <=> Sulfite. Sulfite + 3 NADH + 3 H+ <=> Hydrogen sulfide + 3 NAD+ + 3 H2O (R10146). Catalysed by anaerobic sulfite reductase subunit C: CHY_2686.
Methanethiol <=> Dimethyl sulfide. S-Adenosyl-L-methionine + Methanethiol <=> S-Adenosyl-L-homocysteine + Dimethyl sulfide (R11546, EC 2.1.1.334). Catalysed by methanethiol S-methyltransferase: CHY_1640.
Thiosulfate <=> Hydrogen sulfide. Thiosulfate + Menaquinol <=> Sulfite + Hydrogen sulfide + Menaquinone (R10149, EC 1.8.5.5). Catalysed by thiosulfate reductase / polysulfide reductase chain A: CHY_2574.
Thiosulfate <=> Tetrathionate. Tetrathionate + 2 e- <=> 2 Thiosulfate (R10150). Catalysed by tetrathionate reductase subunit B: CHY_0602.
D-Glucose 1-phosphate <=> UDP-glucose. UTP + D-Glucose 1-phosphate <=> Diphosphate + UDP-glucose (R00289, EC 2.7.7.9). Catalysed by UTP--glucose-1-phosphate uridylyltransferase: galU (CHY_2582).
Trithionate <=> HSO3-. Trithionate + HO- + NAD+ + 2 H2O <=> 3 HSO3- + NADH + H+ (R00295, EC 1.8.1.22). Catalysed by dissimilatory sulfite reductase alpha subunit: dsrA; dissimilatory sulfite reductase beta subunit: dsrB.
Ethanol <=> Acetaldehyde. Ethanol + NAD+ <=> Acetaldehyde + NADH + H+ (R00754, EC 1.1.1.1). Catalysed by alcohol dehydrogenase: CHY_0925.
D-Fructose 1-phosphate <=> Glycerone phosphate. D-Fructose 1-phosphate <=> Glycerone phosphate + D-Glyceraldehyde (R02568, EC 4.1.2.13). Catalysed by fructose 1,6-bisphosphate aldolase/phosphatase: CHY_1039; fructose-bisphosphate aldolase, class II: fba.
beta-D-Glucose <=> beta-D-Glucose 6-phosphate. ATP + beta-D-Glucose <=> ADP + beta-D-Glucose 6-phosphate (R01600, EC 2.7.1.2). Catalysed by glucokinase: glcK (CHY_0270).
alpha-D-Glucose <=> alpha-D-Glucose 6-phosphate. ATP + alpha-D-Glucose <=> ADP + alpha-D-Glucose 6-phosphate (R01786, EC 2.7.1.2). Catalysed by glucokinase: glcK.
Butanal <=> Butanoyl-CoA. Butanal + CoA + NAD+ <=> Butanoyl-CoA + NADH + H+ (R01172, EC 1.2.1.10). Catalysed by acetaldehyde dehydrogenase: mhpF.
Butanoyl-CoA <=> Crotonoyl-CoA. Butanoyl-CoA + FAD <=> FADH2 + Crotonoyl-CoA (R01175, EC 1.3.8.1). Catalysed by butyryl-CoA dehydrogenase: bcd2 (CHY_1350).
L-Homoserine <=> O-Phospho-L-homoserine. ATP + L-Homoserine <=> ADP + O-Phospho-L-homoserine (R01771, EC 2.7.1.39). Catalysed by homoserine kinase: thrB (CHY_1910).
O-Phospho-L-homoserine <=> L-Threonine. O-Phospho-L-homoserine + H2O <=> L-Threonine + Orthophosphate (R01466, EC 4.2.3.1). Catalysed by threonine synthase: thrC (CHY_1911).
L-Threonine <=> Glycine. L-Threonine <=> Glycine + Acetaldehyde (R00751, EC 4.1.2.48). Catalysed by threonine aldolase: ltaE (CHY_0904).
L-Homoserine <=> L-Aspartate 4-semialdehyde. L-Homoserine + NAD+ <=> L-Aspartate 4-semialdehyde + NADH + H+ (R01773, EC 1.1.1.3). Catalysed by homoserine dehydrogenase: hom (CHY_1912).
L-Homoserine <=> L-Aspartate 4-semialdehyde. L-Homoserine + NADP+ <=> L-Aspartate 4-semialdehyde + NADPH + H+ (R01775, EC 1.1.1.3). Catalysed by homoserine dehydrogenase: hom.
L-Homoserine <=> O-Succinyl-L-homoserine. Succinyl-CoA + L-Homoserine <=> CoA + O-Succinyl-L-homoserine (R01777, EC 2.3.1.46). Catalysed by homoserine O-acetyltransferase/O-succinyltransferase: metX (CHY_1903).
N-Succinyl-LL-2,6-diaminoheptanedioate <=> LL-2,6-Diaminoheptanedioate. N-Succinyl-LL-2,6-diaminoheptanedioate + H2O <=> Succinate + LL-2,6-Diaminoheptanedioate (R02734, EC 3.5.1.18). Catalysed by succinyl-diaminopimelate desuccinylase: CHY_2216.
LL-2,6-Diaminoheptanedioate <=> meso-2,6-Diaminoheptanedioate (R02735, EC 5.1.1.7). Catalysed by diaminopimelate epimerase: dapF (CHY_1493).
meso-2,6-Diaminoheptanedioate <=> L-Lysine. meso-2,6-Diaminoheptanedioate <=> L-Lysine + CO2 (R00451, EC 4.1.1.20). Catalysed by diaminopimelate decarboxylase: lysA (CHY_1951).
L-Fuculose 1-phosphate <=> (S)-Lactaldehyde + Glycerone phosphate. L-Fuculose 1-phosphate <=> Glycerone phosphate + (S)-Lactaldehyde (R02262, EC 4.1.2.17). Catalysed by L-fuculose-phosphate aldolase: fucA1 (CHY_1439), fucA2 (CHY_1555).
D-Allose 6-phosphate <=> D-Allulose 6-phosphate (R09030, EC 5.3.1.6). Catalysed by ribose 5-phosphate isomerase B: rpiB.
7-Methyl-3-oxo-6-octenoyl-CoA <=> 5-Methylhex-4-enoyl-CoA + Acetyl-CoA. 7-Methyl-3-oxo-6-octenoyl-CoA + CoA <=> 5-Methylhex-4-enoyl-CoA + Acetyl-CoA (R08091, EC 2.3.1.16). Catalysed by acetyl-CoA acyltransferase: CHY_1738, CHY_1743, CHY_1608.
5-Methyl-3-oxo-4-hexenoyl-CoA <=> 3-Methylcrotonyl-CoA. 5-Methyl-3-oxo-4-hexenoyl-CoA + CoA <=> 3-Methylcrotonyl-CoA + Acetyl-CoA (R08095, EC 2.3.1.16). Catalysed by acetyl-CoA acyltransferase: CHY_1738, CHY_1743, CHY_1608.
2,3,4,5-Tetrahydrodipicolinate <=> (2S,4S)-4-Hydroxy-2,3,4,5-tetrahydrodipicolinate. 2,3,4,5-Tetrahydrodipicolinate + NAD+ + H2O <=> (2S,4S)-4-Hydroxy-2,3,4,5-tetrahydrodipicolinate + NADH + H+ (R04198, EC 1.17.1.8). Catalysed by 4-hydroxy-tetrahydrodipicolinate reductase: dapB (CHY_1151).
2,3,4,5-Tetrahydrodipicolinate <=> (2S,4S)-4-Hydroxy-2,3,4,5-tetrahydrodipicolinate. 2,3,4,5-Tetrahydrodipicolinate + NADP+ + H2O <=> (2S,4S)-4-Hydroxy-2,3,4,5-tetrahydrodipicolinate + NADPH + H+ (R04199, EC 1.17.1.8). Catalysed by 4-hydroxy-tetrahydrodipicolinate reductase: dapB.
N-Succinyl-LL-2,6-diaminoheptanedioate <=> N-Succinyl-2-L-amino-6-oxoheptanedioate. N-Succinyl-LL-2,6-diaminoheptanedioate + 2-Oxoglutarate <=> N-Succinyl-2-L-amino-6-oxoheptanedioate + L-Glutamate (R04475, EC 2.6.1.17). Catalysed by acetylornithine/N-succinyldiaminopimelate aminotransferase: argD (CHY_2262).
trans-3-Chloro-2-propene-1-ol <=> trans-3-Chloroallyl aldehyde. trans-3-Chloro-2-propene-1-ol + NAD+ <=> trans-3-Chloroallyl aldehyde + NADH + H+ (R05233, EC 1.1.1.1). Catalysed by alcohol dehydrogenase: CHY_0925.
cis-3-Chloro-2-propene-1-ol <=> cis-3-Chloroallyl aldehyde. cis-3-Chloro-2-propene-1-ol + NAD+ <=> cis-3-Chloroallyl aldehyde + NADH + H+ (R05234, EC 1.1.1.1). Catalysed by alcohol dehydrogenase: CHY_0925.
Benzoylacetyl-CoA <=> Benzoyl-CoA. Benzoylacetyl-CoA + CoA <=> Benzoyl-CoA + Acetyl-CoA (R05506, EC 2.3.1.16). Catalysed by acetyl-CoA acyltransferase: CHY_1738, CHY_1743, CHY_1608.
1-Hydroxymethylnaphthalene <=> 1-Naphthaldehyde. 1-Hydroxymethylnaphthalene + NAD+ <=> 1-Naphthaldehyde + NADH + H+ (R06917, EC 1.1.1.1). Catalysed by alcohol dehydrogenase: CHY_0925.
(2-Naphthyl)methanol <=> 2-Naphthaldehyde. (2-Naphthyl)methanol + NAD+ <=> 2-Naphthaldehyde + NADH + H+ (R06927, EC 1.1.1.1). Catalysed by alcohol dehydrogenase: CHY_0925.
2,4-Diamino-6-nitrotoluene <=> 2,4-Diamino-6-hydroxylaminotoluene (R08034, EC 1.12.99.6, 1.2.7.4). Catalysed by anaerobic carbon-monoxide dehydrogenase iron sulfur subunit: cooF1, cooF2, CHY_1713, cooF3; anaerobic carbon-monoxide dehydrogenase catalytic subunit: cooSV, cooSII, cooSIV, cooSI; hydrogenase large subunit: CHY_1545; hydrogenase small subunit: CHY_1546.
2,4-Diamino-6-hydroxylaminotoluene <=> 2,4,6-Triaminotoluene (R08035, EC 1.8.1.22). Catalysed by dissimilatory sulfite reductase alpha subunit: dsrA; dissimilatory sulfite reductase beta subunit: dsrB.
3,24-Dioxocholest-4-en-26-oyl-CoA <=> 3-Oxochol-4-en-24-oyl-CoA. 3,24-Dioxocholest-4-en-26-oyl-CoA + CoA <=> 3-Oxochol-4-en-24-oyl-CoA + Propanoyl-CoA (R13467, EC 2.3.1.16). Catalysed by acetyl-CoA acyltransferase: CHY_1738, CHY_1743, CHY_1608.
3,22-Dioxochol-4-en-24-oyl-CoA <=> 3-Oxopregnene-20-carboxyl-CoA. 3,22-Dioxochol-4-en-24-oyl-CoA + CoA <=> 3-Oxopregnene-20-carboxyl-CoA + Acetyl-CoA (R13471, EC 2.3.1.16). Catalysed by acetyl-CoA acyltransferase: CHY_1738, CHY_1743, CHY_1608.
3-[(3aS,4S,5R,7aS)-5-Hydroxy-7a-methyl-1-oxooctahydro-1H-inden-4-yl]-3-oxopropanoyl-CoA <=> (3aS,4S,5R,7aS)-5-Hydroxy-7a-methyl-1-oxooctahydro-1H-indene-4-carboxyl-CoA + Acetyl-CoA. 3-[(3aS,4S,5R,7aS)-5-Hydroxy-7a-methyl-1-oxooctahydro-1H-inden-4-yl]-3-oxopropanoyl-CoA + CoA <=> (3aS,4S,5R,7aS)-5-Hydroxy-7a-methyl-1-oxooctahydro-1H-indene-4-carboxyl-CoA + Acetyl-CoA (R13479, EC 2.3.1.16). Catalysed by acetyl-CoA acyltransferase: CHY_1738, CHY_1743, CHY_1608.
9-Carboxy-6-methyl-3,7-dioxononanoyl-CoA <=> 7-Carboxy-4-methyl-5-oxoheptanoyl-CoA. 9-Carboxy-6-methyl-3,7-dioxononanoyl-CoA + CoA <=> 7-Carboxy-4-methyl-5-oxoheptanoyl-CoA + Acetyl-CoA (R13483, EC 2.3.1.16). Catalysed by acetyl-CoA acyltransferase: CHY_1738, CHY_1743, CHY_1608.

Modules complete in this genome
Reductive acetyl-CoA pathway (Wood-Ljungdahl pathway) (M00377)
Pentose phosphate pathway, non-oxidative phase, fructose-6P => ribose-5P (M00007)
Phosphate acetyltransferase-acetate kinase pathway, acetyl-CoA => acetate (M00579)
